Cofactor and Prosthetic Group Biosynthesis in an organism or community that the file does not name
Subsystem of 761_or_mb1_mdr_rdr_dp_mb2_lib_bz_fix (JorgeAEP/JorgeEspejel_MasterThesis), a genome-scale metabolic model of an organism or community that the file does not name. It holds 114 reactions and 119 genes.
The model file names no subsystems; reactions are grouped by the subsystem or pathway that their identifiers have in BiGG, VMH, KEGG or MetaCyc, so a group may be only a fragment of its pathway.

- Apoprotein + CoA => Acyl carrier protein + Adenosine 3',5'-bisphosphate in the cytosol. Acyl-carrier protein synthase (EC 2.7.8.7), encoded by CMKDEE_01017 or CMKDEE_01859 or CMKDEE_02663.
- Chorismate + L-Glutamine => 4-amino-4-deoxychorismate + L-Glutamate in the cytosol. 4-amino-4-deoxychorismate synthase (EC 2.6.1.85), encoded by CMKDEE_02593 or CMKDEE_03352.
- 4-amino-4-deoxychorismate => 4-Aminobenzoate + H+ + Pyruvate in the cytosol. 4-aminobenzoate synthase (EC 4.1.3.38), encoded by CMKDEE_02593.
- 4-Aminobenzoate + 6-hydroxymethyl-dihydropterin pyrophosphate => Dihydropteroate + Diphosphate in the cytosol. Dihydropteroate synthase (EC 2.5.1.15), encoded by CMKDEE_02916.
- ATP + Dihydropteroate + L-Glutamate => ADP + 7,8-Dihydrofolate + H+ + Phosphate in the cytosol. Dihydrofolate synthase (EC 6.3.2.12, 6.3.2.17), encoded by CMKDEE_00912.
- 7,8-Dihydrofolate + H+ + NADPH <=> NADP+ + 5,6,7,8-Tetrahydrofolate in the cytosol. Dihydrofolate reductase (EC 1.5.1.3), encoded by CMKDEE_00775 or CMKDEE_03791.
- Glyceraldehyde 3-phosphate + H+ + Pyruvate => CO2 + 1-deoxy-D-xylulose 5-phosphate in the cytosol. 1-deoxy-D-xylulose 5-phosphate synthase (EC 2.2.1.7), encoded by CMKDEE_03275.
- 1-deoxy-D-xylulose 5-phosphate + H+ + NADPH => 2-C-methyl-D-erythritol 4-phosphate + NADP+ in the cytosol. 1-deoxy-D-xylulose reductoisomerase (EC 1.1.1.267), encoded by CMKDEE_02151.
- 2-C-methyl-D-erythritol 4-phosphate + CTP + H+ => 4-(cytidine 5'-diphospho)-2-C-methyl-D-erythritol + Diphosphate in the cytosol. 2-C-methyl-D-erythritol 4-phosphate cytidylyltransferase (EC 2.7.7.60), encoded by CMKDEE_02377.
- 4-(cytidine 5'-diphospho)-2-C-methyl-D-erythritol + ATP => 2-phospho-4-(cytidine 5'-diphospho)-2-C-methyl-D-erythritol + ADP + H+ in the cytosol. 4-(cytidine 5'-diphospho)-2-C-methyl-D-erythritol kinase (EC 2.7.1.148), encoded by CMKDEE_03378.
- 2-phospho-4-(cytidine 5'-diphospho)-2-C-methyl-D-erythritol => 2-C-methyl-D-erythritol 2,4-cyclodiphosphate + CMP in the cytosol. 2-C-methyl-D-erythritol 2,4-cyclodiphosphate synthase (EC 4.6.1.12), encoded by CMKDEE_02378.
- 2-C-methyl-D-erythritol 2,4-cyclodiphosphate + NADH => 1-hydroxy-2-methyl-2-(E)-butenyl 4-diphosphate + H2O + NAD+ in the cytosol. 2C-methyl-D-erythritol 2,4 cyclodiphosphate dehydratase, encoded by CMKDEE_02305.
- 1-hydroxy-2-methyl-2-(E)-butenyl 4-diphosphate + H+ + NADH => Dimethylallyl diphosphate + H2O + NAD+ in the cytosol. 1-hydroxy-2-methyl-2-(E)-butenyl 4-diphosphate reductase (dmpp) (EC 1.17.1.2), encoded by CMKDEE_00656 or CMKDEE_00729.
- Dimethylallyl diphosphate + Isopentenyl diphosphate => Geranyl diphosphate + Diphosphate in the cytosol. Dimethylallyltranstransferase (EC 2.5.1.1), encoded by CMKDEE_03276.
- Geranyl diphosphate + Isopentenyl diphosphate => Farnesyl diphosphate + Diphosphate in the cytosol. Geranyltranstransferase (EC 2.5.1.10), encoded by CMKDEE_03276.
- Farnesyl diphosphate + H2O + Protoheme => Heme O C49H56FeN4O5 + Diphosphate in the cytosol. Heme O synthase (EC 2.5.1.-), encoded by CMKDEE_00049.
- Farnesyl diphosphate + 5 Isopentenyl diphosphate => All-trans-Octaprenyl diphosphate + 5 Diphosphate in the cytosol. Octaprenyl pyrophosphate synthase (EC 2.5.1.90), encoded by CMKDEE_03610.
- 4-Hydroxybenzoate + All-trans-Octaprenyl diphosphate => 3-Octaprenyl-4-hydroxybenzoate + Diphosphate in the cytosol. Hydroxybenzoate octaprenyltransferase (EC 2.5.1.39), encoded by CMKDEE_03250.
- 3-Octaprenyl-4-hydroxybenzoate + H+ => 2-Octaprenylphenol + CO2 in the cytosol. Octaprenyl-hydroxybenzoate decarboxylase (EC 4.1.1.98), encoded by CMKDEE_03111 or CMKDEE_03422 or (CMKDEE_03111 and CMKDEE_03422).
- 2-Octaprenylphenol + 0.5 O2 => 2-Octaprenyl-6-hydroxyphenol in the cytosol. 2-Octaprenylphenol hydroxylase, encoded by CMKDEE_03359.
- 1-hydroxy-2-methyl-2-(E)-butenyl 4-diphosphate + H+ + NADH => H2O + Isopentenyl diphosphate + NAD+ in the cytosol. 1-hydroxy-2-methyl-2-(E)-butenyl 4-diphosphate reductase (ipdp) (EC 1.17.1.2), encoded by CMKDEE_00656 or CMKDEE_00729.
- 1-deoxy-D-xylulose 5-phosphate + NAD+ + O-Phospho-4-hydroxy-L-threonine => CO2 + 2 H2O + H+ + NADH + Pyridoxine 5'-phosphate + Phosphate in the cytosol. Pyridoxine 5'-phosphate synthase, encoded by CMKDEE_01016 or (CMKDEE_00357 and CMKDEE_01016).
- O2 + Pyridoxine 5'-phosphate => Hydrogen peroxide + Pyridoxal 5'-phosphate in the cytosol. Pyridoxine 5'-phosphate oxidase (EC 1.4.3.5), encoded by CMKDEE_00331.
- D-Alanine + Pyridoxal 5'-phosphate => Pyridoxamine 5'-phosphate + Pyruvate in the cytosol. D-alanine transaminase, encoded by CMKDEE_00703.
- H2O + O2 + Pyridoxamine 5'-phosphate => Hydrogen peroxide + Ammonium + Pyridoxal 5'-phosphate in the cytosol. Pyridoxamine 5'-phosphate oxidase (EC 1.4.3.5), encoded by CMKDEE_00331.
- L-Alanine + Pyridoxal 5'-phosphate => Pyridoxamine 5'-phosphate + Pyruvate in the cytosol. Alanine transaminase, encoded by CMKDEE_00703.
- Glyceraldehyde 3-phosphate + L-Glutamine + D-Ribulose 5-phosphate <=> L-Glutamate + H+ + 3 H2O + Phosphate + Pyridoxal 5'-phosphate in the cytosol. Pyridoxal 5-phosphate synthase (EC 4.3.3.6), no gene assigned.
- ATP + L-Cysteine + L-Glutamate => ADP + Gamma-L-Glutamyl-L-cysteine + H+ + Phosphate in the cytosol. Gamma-glutamylcysteine synthetase (EC 6.3.2.2), no gene assigned.
- ATP + Gamma-L-Glutamyl-L-cysteine + Glycine => ADP + Reduced glutathione + H+ + Phosphate in the cytosol. Glutathione synthetase (EC 6.3.2.3), encoded by CMKDEE_04304.
- Formaldehyde + Reduced glutathione <=> Hydroxymethylglutathione in the cytosol. Formaldehyde glutathione ligase (spontaneous) (EC 4.4.1.22), spontaneous (no gene).
- Hydroxymethylglutathione + NAD+ <=> S-Formylglutathione + H+ + NADH in the cytosol. Formaldehyde dehydrogenase (EC 1.1.1.284), encoded by CMKDEE_01582.
- S-Formylglutathione + H2O => Formate + Reduced glutathione + H+ in the cytosol. S-Formylglutathione hydralase (EC 3.1.2.12), encoded by CMKDEE_01583.
- Oxidized glutathione + H+ + NADPH <=> 2 Reduced glutathione + NADP+ in the cytosol. Glutathione oxidoreductase (EC 1.8.1.7), encoded by CMKDEE_00755 or CMKDEE_00887.
- ATP + L-Glutamate + TRNA (Glu) => AMP + L-Glutamyl-tRNA(Glu) + Diphosphate in the cytosol. Glutamyl-tRNA synthetase (EC 6.1.1.17, 6.1.1.24), encoded by CMKDEE_00481 or CMKDEE_01184.
- L-Glutamyl-tRNA(Glu) + H+ + NADPH => L-Glutamate 1-semialdehyde + NADP+ + TRNA (Glu) in the cytosol. Glutamyl-tRNA reductase (EC 1.2.1.70), encoded by CMKDEE_04764.
- L-Glutamate 1-semialdehyde <=> 5-Amino-4-oxopentanoate in the cytosol. Glutamate-1-semialdehyde aminotransferase (EC 5.4.3.8), encoded by CMKDEE_03290.
- 2 5-Amino-4-oxopentanoate => 2 H2O + H+ + Porphobilinogen in the cytosol. Porphobilinogen synthase (EC 4.2.1.24), encoded by CMKDEE_04367.
- H2O + 4 Porphobilinogen => Hydroxymethylbilane + 4 Ammonium in the cytosol. Hydroxymethylbilane synthase (EC 2.5.1.61, 4.3.1.8), encoded by CMKDEE_00967.
- Hydroxymethylbilane => H2O + Uroporphyrinogen III in the cytosol. Uroporphyrinogen-III synthase (EC 4.2.1.75), encoded by CMKDEE_00968.
- 2 S-Adenosyl-L-methionine + Uroporphyrinogen III => 2 S-Adenosyl-L-homocysteine + Dihydrosirohydrochlorin + H+ in the cytosol. Uroporphyrinogen methyltransferase (EC 2.1.1.107), encoded by CMKDEE_01152.
- Dihydrosirohydrochlorin + NAD+ => H+ + NADH + Sirohydrochlorin in the cytosol. Sirohydrochlorin dehydrogenase (NAD) (EC 1.3.1.76), encoded by CMKDEE_01152.
- Fe2+ + Sirohydrochlorin => 3 H+ + Siroheme in the cytosol. Sirohydrochlorin ferrochelatase (EC 4.99.1.4), encoded by CMKDEE_01152.
- 4 H+ + Uroporphyrinogen III => 4 CO2 + Coproporphyrinogen III in the cytosol. Uroporphyrinogen decarboxylase (uroporphyrinogen III) (EC 4.1.1.37), encoded by CMKDEE_04651.
- Coproporphyrinogen III + 2 H+ + O2 => 2 CO2 + 2 H2O + Protoporphyrinogen IX in the cytosol. Coproporphyrinogen oxidase (O2 required) (EC 1.3.3.3), encoded by CMKDEE_00515.
- 1.5 O2 + Protoporphyrinogen IX => 3 H2O + Protoporphyrin in the cytosol. Protoporphyrinogen oxidase (aerobic) (EC 1.3.3.4), encoded by CMKDEE_00233 or CMKDEE_00970 or CMKDEE_04761.
- Fe2+ + Protoporphyrin => 2 H+ + Protoheme in the cytosol. Ferrochelatase (EC 4.99.1.1), encoded by CMKDEE_00256.
- 2 S-Adenosyl-L-methionine + Coproporphyrinogen III => 2 CO2 + 2 5'-Deoxyadenosine + 2 L-Methionine + Protoporphyrinogen IX in the cytosol. Oxygen Independent coproporphyrinogen-III oxidase (EC 1.3.98.3, 1.3.99.22), encoded by CMKDEE_01520 or CMKDEE_01941.
- 5'-Deoxyadenosine + H2O => 5'-deoxyribose + Adenine in the cytosol. 5'-deoxyadenosine nuclosidase, encoded by CMKDEE_01527.
- L-Glutamate + 2-Oxo-3-hydroxy-4-phosphobutanoate <=> 2-Oxoglutarate + O-Phospho-4-hydroxy-L-threonine in the cytosol. O-Phospho-4-hydroxy-L-threonine:2-oxoglutarate aminotransferase (EC 2.6.1.52), encoded by CMKDEE_00723.
- ATP + L-Cysteine + 1-deoxy-D-xylulose 5-phosphate + L-Tyrosine => 4-Hydroxy-benzyl alcohol + 4-Methyl-5-(2-phosphoethyl)-thiazole + L-Alanine + AMP + CO2 + H2O + H+ + Diphosphate in the cytosol. Thiazole phosphate synthesis, encoded by CMKDEE_01103 or CMKDEE_02792 or CMKDEE_03223 or CMKDEE_04120 or CMKDEE_04384 or (CMKDEE_01103 and CMKDEE_04384) or (CMKDEE_03547 and CMKDEE_03548) or (CMKDEE_01103 and CMKDEE_03547 and CMKDEE_03548).
- 2-Methyl-4-amino-5-hydroxymethylpyrimidine diphosphate + 4-Methyl-5-(2-phosphoethyl)-thiazole + H+ => Diphosphate + Thiamin monophosphate in the cytosol. Thiamine-phosphate diphosphorylase (EC 2.5.1.3), encoded by CMKDEE_03545.
- ATP + Thiamin monophosphate => ADP + Thiamine diphosphate in the cytosol. Thiamine-phosphate kinase (EC 2.7.4.16), encoded by CMKDEE_02792.
- H2O + Thiamine diphosphate => H+ + Phosphate + Thiamin monophosphate in the cytosol. Thiamin pyrophosphatase (EC 3.6.1.-, 3.6.1.15), encoded by CMKDEE_00345 or CMKDEE_01519.
- Adenosyl cobinamide + ATP => Adenosyl cobinamide phosphate + ADP + H+ in the cytosol. Adenosyl cobinamide kinase (EC 2.7.1.156), encoded by CMKDEE_01671.
- 2-Demethylmenaquinol 8 + S-Adenosyl-L-methionine => S-Adenosyl-L-homocysteine + H+ + Menaquinol 8 in the cytosol. S-adenosylmethione:2-demthylmenaquinole methyltransferase (menaquinone 8) (EC 2.1.1.163), encoded by CMKDEE_03362.
- 2-Demethylmenaquinone 8 + S-Adenosyl-L-methionine => S-Adenosyl-L-homocysteine + H+ + Menaquinone 8 in the cytosol. S-adenosylmethione:2-demethylmenaquinone methyltransferase, encoded by CMKDEE_01286 or CMKDEE_03362.
- L-Aspartate + Menaquinone 8 => H+ + Iminoaspartate + Menaquinol 8 in the cytosol. L-aspartate oxidase, encoded by CMKDEE_02098.
- Dihydroxyacetone phosphate + Iminoaspartate => 2 H2O + Phosphate + Quinolinate in the cytosol. Quinolinate synthase (EC 2.5.1.72), encoded by CMKDEE_02104.
- 2 H+ + 5-Phospho-alpha-D-ribose 1-diphosphate + Quinolinate => CO2 + Nicotinate D-ribonucleotide + Diphosphate in the cytosol. Nicotinate-nucleotide diphosphorylase (carboxylating) (EC 2.4.2.19), encoded by CMKDEE_02103.
- 5-amino-1-(5-phospho-D-ribosyl)imidazole + H2O + NAD+ => 4-Amino-2-methyl-5-phosphomethylpyrimidine + 2 Formate + 3 H+ + NADH in the cytosol. 4-amino-2-methyl-5-phosphomethylpyrimidine synthetase, encoded by CMKDEE_03549.
- 4-Amino-2-methyl-5-phosphomethylpyrimidine + ATP => 2-Methyl-4-amino-5-hydroxymethylpyrimidine diphosphate + ADP in the cytosol. Phosphomethylpyrimidine kinase (EC 2.7.4.7), encoded by CMKDEE_03545 or CMKDEE_03546.
- 2-Methyl-4-amino-5-hydroxymethylpyrimidine diphosphate + H2O => 4-Amino-2-methyl-5-phosphomethylpyrimidine + H+ + Phosphate in the cytosol. 2-Methyl-4-amino-5-hydroxymethylpyrimidine diphosphatase, encoded by CMKDEE_00345.
- L-Aspartate + H+ => Beta-Alanine + CO2 in the cytosol. Aspartate 1-decarboxylase (EC 4.1.1.11, 4.1.1.15), encoded by CMKDEE_00347.
- Beta-Alanine + ATP + (R)-Pantoate => AMP + H+ + (R)-Pantothenate + Diphosphate in the cytosol. Pantothenate synthase (EC 6.3.2.1), encoded by CMKDEE_01167.
- ATP + (R)-Pantothenate => D-4'-Phosphopantothenate + ADP + H+ in the cytosol. Pantothenate kinase (EC 2.7.1.33), encoded by CMKDEE_04736.
- D-4'-Phosphopantothenate + CTP + L-Cysteine => N-((R)-4-Phosphopantothenoyl)-L-cysteine + CMP + H+ + Diphosphate in the cytosol. Phosphopantothenate-cysteine ligase (EC 6.3.2.5), encoded by CMKDEE_02894.
- N-((R)-4-Phosphopantothenoyl)-L-cysteine + H+ => CO2 + Pantetheine 4'-phosphate in the cytosol. Phosphopantothenoylcysteine decarboxylase (EC 4.1.1.36), encoded by CMKDEE_02894.
- ATP + H+ + Pantetheine 4'-phosphate => Dephospho-CoA + Diphosphate in the cytosol. Pantetheine-phosphate adenylyltransferase (EC 2.7.7.3), encoded by CMKDEE_00059.
- ATP + Dephospho-CoA => ADP + CoA + H+ in the cytosol. Dephospho-CoA kinase (EC 2.7.1.24), encoded by CMKDEE_03616.
- L-Aspartate + Ubiquinone-8 => H+ + Iminoaspartate + Ubiquinol-8 in the cytosol. L-aspartate oxidase, encoded by CMKDEE_02098.
- L-Aspartate + Fumarate => H+ + Iminoaspartate + Succinate in the cytosol. L-aspartate oxidase (EC 1.5.99), encoded by CMKDEE_02098.
- L-Aspartate + O2 => Hydrogen peroxide + H+ + Iminoaspartate in the cytosol. L-aspartate oxidase (EC 1.4.3.16), encoded by CMKDEE_02098.
- Chorismate => 4-Hydroxybenzoate + Pyruvate in the cytosol. Chorismate pyruvate lyase (EC 4.1.3.40), encoded by CMKDEE_03577.
- D-Ribulose 5-phosphate => 3,4-dihydroxy-2-butanone 4-phosphate + Formate + H+ in the cytosol. 3,4-Dihydroxy-2-butanone-4-phosphate synthase (EC 4.1.99.12), encoded by CMKDEE_03116.
- 4-(1-D-Ribitylamino)-5-aminouracil + 3,4-dihydroxy-2-butanone 4-phosphate => 6,7-Dimethyl-8-(1-D-ribityl)lumazine + 2 H2O + Phosphate in the cytosol. Riboflavin synthase (EC 2.5.1.78, 2.5.1.9), encoded by CMKDEE_01036 or CMKDEE_03115 or CMKDEE_03196.
- 2 6,7-Dimethyl-8-(1-D-ribityl)lumazine => 4-(1-D-Ribitylamino)-5-aminouracil + Riboflavin in the cytosol. Riboflavin synthase (EC 2.5.1.9), encoded by CMKDEE_01036 or CMKDEE_03115 or CMKDEE_03196.
- ATP + Riboflavin => H+ + ADP + FMN in the cytosol. Riboflavin kinase (EC 2.7.1.26), encoded by CMKDEE_02891.
- ATP + FMN + H+ => FAD + Diphosphate in the cytosol. FMN adenylyltransferase (EC 2.7.7.2), encoded by CMKDEE_02891.
- FMN + H+ + NADH => Reduced FMN + NAD+ in the cytosol. FMN reductase (EC 1.5.1.-, 1.5.1.36, 1.5.1.39, 1.5.1.41, 1.5.1.42), encoded by CMKDEE_01291 or CMKDEE_02587.
- FMN + H+ + NADPH => Reduced FMN + NADP+ in the cytosol. FMN reductase (EC 1.5.1.-, 1.5.1.38, 1.5.1.39), encoded by CMKDEE_01291 or CMKDEE_01925.
- 2,3-dihydroxybenzoylserine + H2O => 2,3-Dihydroxybenzoate + L-Serine in the cytosol. 2,3-dihydroxybenzoylserine hydrolase, no gene assigned.
- 2,3-Dihydro-2,3-dihydroxybenzoate + NAD+ <=> 2,3-Dihydroxybenzoate + H+ + NADH in the cytosol. 2,3-dihydro-2,3-dihydroxybenzoate dehydrogenase (EC 1.3.1.28), encoded by CMKDEE_00474 or CMKDEE_02660.
- Dihydromonapterin + H+ + NADPH => NADP+ + Tetrahydromonapterin in the cytosol. Dihydromonapterin reductase, no gene assigned.
- D-Erythrose 4-phosphate + H2O + NAD+ <=> 4-Phospho-D-erythronate + 2 H+ + NADH in the cytosol. Erythrose 4-phosphate dehydrogenase (EC 1.2.1.72), no gene assigned.
- 4-Phospho-D-erythronate + NAD+ <=> H+ + NADH + 2-Oxo-3-hydroxy-4-phosphobutanoate in the cytosol. Erythronate 4-phosphate (4per) dehydrogenase (EC 1.1.1.290), encoded by CMKDEE_00841.
- ATP + GDP => AMP + H+ + Guanosine 3',5'-bis(diphosphate) in the cytosol. GDP diphosphokinase (EC 2.7.6.5), encoded by CMKDEE_01067 or CMKDEE_01514.
- H2O + Guanosine 3',5'-bis(diphosphate) => GDP + Diphosphate in the cytosol. Guanosine-3',5'-bis(diphosphate) 3'-diphosphatase (EC 3.1.7.2), encoded by CMKDEE_01514.
- Reduced glutathione + H2O => Cys Gly + L-Glutamate in the periplasm. Glutathione hydralase (periplasmic) (EC 3.4.19.13), encoded by CMKDEE_03221.
- GTP + H2O => 2-Amino-4-hydroxy-6-(erythro-1,2,3-trihydroxypropyl)dihydropteridine triphosphate + Formate + H+ in the cytosol. GTP cyclohydrolase I (EC 3.5.4.16), encoded by CMKDEE_04023.
- 2-Amino-4-hydroxy-6-(erythro-1,2,3-trihydroxypropyl)dihydropteridine triphosphate + H2O => Dihydroneopterin monophosphate + H+ + Diphosphate in the cytosol. Dihydroneopterin triphosphate pyrophosphatase (EC 3.6.1.67), encoded by CMKDEE_00114 or CMKDEE_01760 or CMKDEE_03604 or CMKDEE_03619 or CMKDEE_04426.
- Dihydroneopterin monophosphate + H2O => Dihydroneopterin + Phosphate in the cytosol. Dihydroneopterin monophosphate dephosphorylase (EC 3.6.1.-), encoded by CMKDEE_00114 or CMKDEE_01761 or CMKDEE_03604.
- Dihydroneopterin <=> 6-hydroxymethyl dihydropterin + Glycolaldehyde in the cytosol. Dihydroneopterin aldolase reversible (EC 4.1.2.25), encoded by CMKDEE_04622.
- 6-hydroxymethyl dihydropterin + ATP => 6-hydroxymethyl-dihydropterin pyrophosphate + AMP + H+ in the cytosol. 6-hydroxymethyl-dihydropterin pyrophosphokinase (EC 2.7.6.3), encoded by CMKDEE_00276.
- GTP + 3 H2O => 2,5-Diamino-6-(ribosylamino)-4-(3H)-pyrimidinone 5'-phosphate + Formate + 2 H+ + Diphosphate in the cytosol. GTP cyclohydrolase II (25drapp) (EC 3.5.4.25), encoded by CMKDEE_03116 or CMKDEE_04214.
- 2,5-Diamino-6-(ribosylamino)-4-(3H)-pyrimidinone 5'-phosphate + H2O + H+ => 5-Amino-6-(5'-phosphoribosylamino)uracil + Ammonium in the cytosol. Diaminohydroxyphosphoribosylaminopryrimidine deaminase (25drapp) (EC 3.5.4.26), encoded by CMKDEE_03195.
- 5-Amino-6-(5'-phosphoribosylamino)uracil + H+ + NADPH => 5-Amino-6-(5'-phosphoribitylamino)uracil + NADP+ in the cytosol. 5-amino-6-(5-phosphoribosylamino)uracil reductase (EC 1.1.1.193), encoded by CMKDEE_03195.
- 5-Amino-6-(5'-phosphoribitylamino)uracil + H2O => 4-(1-D-Ribitylamino)-5-aminouracil + Phosphate in the cytosol. Pyrimidine phosphatase (EC 3.1.3.-, 3.1.3.104), encoded by CMKDEE_00253.
- ATP + GTP => AMP + Guanosine 3'-diphosphate 5'-triphosphate + H+ in the cytosol. GTP diphosphokinase (EC 2.7.6.5), encoded by CMKDEE_01067.
- Guanosine 3'-diphosphate 5'-triphosphate + H2O => GTP + Diphosphate in the cytosol. Guanosine 3'-diphosphate 5'-triphosphate 3'-diphosphatase (EC 3.1.7.2), encoded by CMKDEE_01514.
- Guanosine 3'-diphosphate 5'-triphosphate + H2O => H+ + Phosphate + Guanosine 3',5'-bis(diphosphate) in the cytosol. Guanosine-5'-triphosphate,3'-diphosphate diphosphatase (EC 3.6.1.11, 3.6.1.40), encoded by CMKDEE_02248.
- 4-Amino-5-hydroxymethyl-2-methylpyrimidine + ATP => 4-Amino-2-methyl-5-phosphomethylpyrimidine + ADP + H+ in the cytosol. Hydroxymethylpyrimidine kinase (ATP) (EC 2.7.1.49), encoded by CMKDEE_03545 or CMKDEE_03546.
- Chorismate <=> Isochorismate in the cytosol. Isochorismate synthase (EC 5.4.4.2), no gene assigned.
- H2O + Isochorismate => 2,3-Dihydro-2,3-dihydroxybenzoate + Pyruvate in the cytosol. Isochorismatase (EC 3.3.2.1), encoded by CMKDEE_00377 or CMKDEE_00617.
- 3-Methyl-2-oxobutanoate + H2O + 5,10-Methylenetetrahydrofolate => 2-Dehydropantoate + 5,6,7,8-Tetrahydrofolate in the cytosol. 3-methyl-2-oxobutanoate hydroxymethyltransferase (EC 2.1.2.11), encoded by CMKDEE_00262.
- 2-Dehydropantoate + H+ + NADPH => NADP+ + (R)-Pantoate in the cytosol. 2-dehydropantoate 2-reductase (EC 1.1.1.169), encoded by CMKDEE_01401 or CMKDEE_01964 or CMKDEE_03871.
- H2O + NAD+ => AMP + 2 H+ + NMN in the cytosol. NAD diphosphatase (EC 3.6.1.22, 3.6.1.9), encoded by CMKDEE_01330 or CMKDEE_02167 or CMKDEE_03130.
- ATP + H+ + NMN => NAD+ + Diphosphate in the cytosol. Nicotinamide-nucleotide adenylyltransferase (EC 2.7.7.1, 2.7.7.18), encoded by CMKDEE_00514.
- H2O + NMN => Ammonium + Nicotinate D-ribonucleotide in the cytosol. Nicotinamide-nucleotide amidase (EC 3.5.1.42), encoded by CMKDEE_02794.
- ATP + NAD+ => ADP + H+ + NADP+ in the cytosol. NAD kinase (EC 2.7.1.23), encoded by CMKDEE_00254.
- H2O + NAD+ => ADPribose + H+ + Nicotinamide in the cytosol. NAD nucleosidase (EC 3.2.2.5, 3.2.2.6, 3.5.1.-), no gene assigned.
- H2O + Nicotinamide => Nicotinate + Ammonium in the cytosol. Nicotinamidase (EC 3.5.1.19), encoded by CMKDEE_00531 or CMKDEE_00994.
- ATP + Deamino-NAD+ + Ammonium => AMP + H+ + NAD+ + Diphosphate in the cytosol. NAD synthase (nh3) (EC 6.3.1.5, 6.3.5.1), encoded by CMKDEE_00973.
- O-Succinylbenzoyl-CoA => CoA + 1,4-Dihydroxy-2-naphthoate in the cytosol. Naphthoate synthase (EC 4.1.3.36), encoded by CMKDEE_01984.
- H+ + L-Threonine O-3-phosphate => D-1-Aminopropan-2-ol O-phosphate + CO2 in the cytosol. L threonine phosphate decarboxylase (EC 4.1.1.81), no gene assigned.